Starch and sucrose metabolism in Lactiplantibacillus plantarum ZJ316
Subsystem of 1284663.3 (emmamglass/Bacterial_Pathogens_GENRE_Database), a genome-scale metabolic model of Lactiplantibacillus plantarum ZJ316. It holds 21 reactions and 48 genes.
The model file names no subsystems; reactions are grouped by the subsystem or pathway that their identifiers have in BiGG, VMH, KEGG or MetaCyc, so a group may be only a fragment of its pathway.
Identifiers like sele:ADJ74_00890 are KEGG genes, often of other species, which seem to stand in for this genome's matching genes.

1. R06212 (rxn15604_c), EC 2.7.1.69
   Sucrose + Protein N-pros-phosphohistidine <-> 6-Phosphosucrose + Protein histidine  (cytosol)
   Genes: sele:ADJ74_00890 or cpat:CLPA_c29830 or lpt:zj316_0392 or lpt:zj316_3052

2. Beta-Fructofuranosidase (rxn30018_c), EC 3.2.1.26
   H2O + 6-Phosphosucrose <-> D-glucose-6-phosphate + D-Fructose  (cytosol)
   Genes: lpj:JDM1_0176

3. rxn11965 (rxn11965_c), EC 2.7.1.69
   TRHL + Protein N-pros-phosphohistidine <-> Trehalose 6-phosphate + Protein histidine  (cytosol)
   Genes: vne:CFK40_20060 or sagq:EP23_03045 or lpt:zj316_0927 or pdm:ADU72_1251 or vim:GWK91_10035 or lpl:lp_3008

4. Alpha,Alpha-Trehalose-6-Phosphate Phosphoglucohydrolase (rxn15073_c), EC 3.2.1.122
   Trehalose 6-phosphate + H2O <-> 6-O-phosphonato-alpha-D-glucopyranose + ALPHA-D-GLUCOSE  (cytosol)
   Genes: lpt:zj316_0462

5. maltose glucohydrolase (rxn32595_c), EC 3.2.1.20
   Maltose + H2O <-> 2 ALPHA-D-GLUCOSE  (cytosol)
   Genes: lpt:zj316_0149 or lpl:lp_3220 or egv:EGCR1_04345 or lpt:zj316_0377

6. R06088 (rxn28256_c), EC 3.2.1.20, 3.2.1.26, 3.2.1.48
   H2O + Sucrose <-> FRUCTOSE + ALPHA-D-GLUCOSE  (cytosol)
   Genes: lpt:zj316_0149 or lpl:lp_3220 or egv:EGCR1_04345 or lpt:zj316_0377 or lpj:JDM1_0176

7. Maltose:phosphate 1-beta-D-glucosyltransferase (rxn15222_c), EC 2.4.1.8
   beta-D-Glucose 1-phosphate + ALPHA-D-GLUCOSE -> Phosphate + Maltose  (cytosol)
   Genes: lpt:zj316_1722 or lpt:zj316_0384

8. Protein-N(pai)-phosphohistidine:sugar N(pai)-phosphotransferase (rxn15449_c), EC 2.7.1.69
   Maltose + Protein N-pros-phosphohistidine <-> maltose-6-phosphate + Protein histidine  (cytosol)
   Genes: sagq:EP23_03045 or lpt:zj316_0927 or pdm:ADU72_1251 or lpl:lp_3008

9. Alpha,Alpha-Trehalose:Orthophosphate Beta-D-Glucosyltransferase (rxn15360_c), EC 2.4.1.64
   beta-D-Glucose 1-phosphate + ALPHA-D-GLUCOSE -> Phosphate + TRHL  (cytosol)
   Genes: lpt:zj316_0146

10. Alpha,Alpha-Trehalase (Vacuolar) (rxn30442_c), EC 3.2.1.28
   H2O + TRHL <-> 2 D-Glucose  (cytosol)
   Genes: nwr:E3U44_10890

11. D-Glucoside glucohydrolase (rxn06403_c), EC 3.2.1.21
   D-Glucoside + H2O <-> ROH + D-Glucose  (cytosol)
   Genes: noa:BKM31_32915 or now:GBF35_11770

12. Isomaltose 6-alpha-D-glucanohydrolase (rxn15233_c), EC 3.2.1.10
   Brachiose + H2O <-> beta-D-Glucose + ALPHA-D-GLUCOSE  (cytosol)
   Genes: lpt:zj316_0395 or lpt:zj316_0398

13. Cellobiose Glucohydrolase (rxn33580_c), EC 3.2.1.21
   CELB + H2O <-> 2 beta-D-Glucose  (cytosol)
   Genes: noa:BKM31_32915 or now:GBF35_11770

14. Hexokinase (rxn38344_c), EC 2.7.1.1, 2.7.1.4
   ATP + FRUCTOSE <-> ADP + H+ + 6-O-phosphonato-beta-D-fructofuranose  (cytosol)
   Genes: lpl:lp_0184 or lpj:JDM1_2592

15. D-xylose xylohydrolase (rxn15194_c), EC 3.2.1.37
   H2O -> beta-D-Xylose  (cytosol)
   Genes: hol:HORIV_58920 or paej:H70737_03195 or cgo:Corgl_1707 or roc:HF520_00670 or paej:H70737_14375

16. beta-D-Glucose 1-phosphate 1,6-phosphomutase (rxn01967_c), EC 5.4.2.6
   beta-D-Glucose 1-phosphate <-> beta-D-Glucose 6-phosphate  (cytosol)
   Genes: lpt:zj316_0252 or lpz:Lp16_0066 or cbei:LF65_01915

17. UDP-glucose:glycogen 4-alpha-D-glucosyltransferase (rxn05800_c), EC 2.4.1.11, 2.4.1.12, 2.4.1.168
   UDP -> UDP-glucose  (cytosol)
   Genes: dys:G7050_14975 or hxa:Halxa_0340 or mmar:MODMU_1084 or gwc:GWCH70_3118 or rul:UC8_39760 or ipa:Isop_1901 or npl:FGF80_18295 or msd:MYSTI_05750 or mmi:MMAR_1681

18. Adenosine Diphosphate Glucose Pyrophosphorylase (rxn19776_c), EC 2.7.7.27
   ATP + Glucose-1-phosphate -> PPi + ADPglucose  (cytosol)
   Genes: lpl:lp_0021 or lpl:lp_0022

19. 1,4-alpha-D-Glucan:orthophosphate alpha-D-glucosyltransferase (rxn31426_c), EC 2.4.1.1
   Glucose-1-phosphate + Amylose <-> Phosphate + Starch  (cytosol)
   Genes: lpl:lp_0024 or theu:HPC62_18380

20. 1,4-alpha-D-glucan glucohydrolase (rxn37973_c), EC 3.2.1.21, 3.2.1.3
   H2O -> beta-D-Glucose  (cytosol)
   Genes: noa:BKM31_32915 or now:GBF35_11770

21. Cyclomaltodextrin dextrin-hydrolase (decyclizing) (rxn06316_c), EC 3.2.1.54
   Cyclomaltodextrin + H2O <-> Maltodextrin  (cytosol)
   Genes: lpt:zj316_2643

Genes: sele:ADJ74_00890, cpat:CLPA_c29830, lpt:zj316_0392, lpt:zj316_3052, lpt:zj316_0149, lpl:lp_3220, egv:EGCR1_04345, lpt:zj316_0377, lpj:JDM1_0176, lpt:zj316_0462, lpt:zj316_1722, lpt:zj316_0384, lpl:lp_0184, lpj:JDM1_2592, hol:HORIV_58920, paej:H70737_03195, cgo:Corgl_1707, roc:HF520_00670, paej:H70737_14375, vne:CFK40_20060, sagq:EP23_03045, lpt:zj316_0927, pdm:ADU72_1251, vim:GWK91_10035, lpl:lp_3008, lpt:zj316_0252, lpz:Lp16_0066, cbei:LF65_01915, dys:G7050_14975, hxa:Halxa_0340, mmar:MODMU_1084, gwc:GWCH70_3118, rul:UC8_39760, ipa:Isop_1901, npl:FGF80_18295, msd:MYSTI_05750, mmi:MMAR_1681, lpt:zj316_0146, nwr:E3U44_10890, lpt:zj316_0395, lpt:zj316_0398, lpl:lp_0021, lpl:lp_0022, lpl:lp_0024, theu:HPC62_18380, noa:BKM31_32915, now:GBF35_11770, lpt:zj316_2643